A KEGG organism pathway
Organism: Pantoea sp. MT58 (Prokaryotes > Bacteria > Enterobacteria > Pantoea)
Derived from the reference map by orthology, which does not show that the pathway is active here.
Only part of this genome's gene assignments is listed here.

## Reactions
- Urea-1-carboxylate => CO2. Urea-1-carboxylate + H2O <=> 2 CO2 + 2 Ammonia (R00005, EC 3.5.1.54). Catalysed by allophanate hydrolase: atzF (IAI47_16265).
- Carboxyguanidine + H2O <=> Urea-1-carboxylate + Ammonia (R13628, EC 3.5.1.140). Catalysed by carboxyguanidine deiminase: IAI47_20185.

Name of this pathway: Atrazine degradation - Pantoea sp. MT58
KEGG pathway pamt00791
Class: Metabolism > Xenobiotics biodegradation and metabolism
